# Metabolic pathways - Asticcacaulis sp. DW145 (part 4 of 6)
KEGG pathway astd01100
Organism: Asticcacaulis sp. DW145 (Prokaryotes > Bacteria > Alphaproteobacteria > Asticcacaulis)
The steps and any description are KEGG's general ones. This genome's genes are matched to them by orthology.
Only part of this genome's gene assignments is listed here.

GABA biosynthesis, prokaryotes, putrescine => GABA (module M00136, partly present):
(2) gamma-L-Glutamylputrescine <=> gamma-Glutamyl-gamma-aminobutyraldehyde. gamma-L-Glutamylputrescine + H2O + Oxygen <=> gamma-Glutamyl-gamma-aminobutyraldehyde + Ammonia + Hydrogen peroxide (R07415, EC 1.4.3.-). Catalysed by gamma-glutamylputrescine oxidase: ATDW_08110.
(3) gamma-Glutamyl-gamma-aminobutyraldehyde <=> 4-(L-gamma-Glutamylamino)butanoate. gamma-Glutamyl-gamma-aminobutyraldehyde + NAD+ + H2O <=> 4-(L-gamma-Glutamylamino)butanoate + NADH + H+ (R07417, EC 1.2.1.99). Catalysed by 4-(gamma-glutamylamino)butanal dehydrogenase: ATDW_06430. Alternatively: gamma-Glutamyl-gamma-aminobutyraldehyde + NADP+ + H2O <=> 4-(L-gamma-Glutamylamino)butanoate + NADPH + H+ (R07418, EC 1.2.1.99). Catalysed by 4-(gamma-glutamylamino)butanal dehydrogenase: ATDW_06430.
(4) 4-(L-gamma-Glutamylamino)butanoate <=> 4-Aminobutanoate. Reaction R07419.

CMP-KDO biosynthesis, ribulose-5P => CMP-KDO (module M00063, partly present):
(1) D-Ribulose 5-phosphate <=> D-Arabinose 5-phosphate. D-Arabinose 5-phosphate <=> D-Ribulose 5-phosphate (R01530, EC 5.3.1.13). Catalysed by arabinose-5-phosphate isomerase: ATDW_21250.
(2) D-Arabinose 5-phosphate <=> 3-Deoxy-D-manno-octulosonate 8-phosphate. 3-Deoxy-D-manno-octulosonate 8-phosphate + Orthophosphate <=> Phosphoenolpyruvate + D-Arabinose 5-phosphate + H2O (R03254, EC 2.5.1.55). Catalysed by 2-dehydro-3-deoxyphosphooctonate aldolase (KDO 8-P synthase): kdsA (ATDW_21270).
(3) 3-Deoxy-D-manno-octulosonate 8-phosphate <=> 3-Deoxy-D-manno-octulosonate. Reaction R03350.
(4) 3-Deoxy-D-manno-octulosonate <=> CMP-3-deoxy-D-manno-octulosonate. CTP + 3-Deoxy-D-manno-octulosonate <=> Diphosphate + CMP-3-deoxy-D-manno-octulosonate (R03351, EC 2.7.7.38). Catalysed by 3-deoxy-manno-octulosonate cytidylyltransferase (CMP-KDO synthetase): ATDW_21260.

C1-unit interconversion, prokaryotes (module M00140, partly present):
(1) Tetrahydrofolate <=> 5,10-Methylenetetrahydrofolate. 5,10-Methylenetetrahydrofolate + Glycine + H2O <=> Tetrahydrofolate + L-Serine (R00945, EC 2.1.2.1). Catalysed by glycine hydroxymethyltransferase: ATDW_29450.
(2) 5,10-Methylenetetrahydrofolate <=> 5,10-Methenyltetrahydrofolate. 5,10-Methylenetetrahydrofolate + NADP+ <=> 5,10-Methenyltetrahydrofolate + NADPH (R01220, EC 1.5.1.5). Catalysed by methylenetetrahydrofolate dehydrogenase (NADP+) / methenyltetrahydrofolate cyclohydrolase: folD (ATDW_13670).
(3) 5,10-Methenyltetrahydrofolate <=> 10-Formyltetrahydrofolate. 5,10-Methenyltetrahydrofolate + H2O <=> 10-Formyltetrahydrofolate + H+ (R01655, EC 3.5.4.9). Catalysed by methylenetetrahydrofolate dehydrogenase (NADP+) / methenyltetrahydrofolate cyclohydrolase: folD.
(4) 10-Formyltetrahydrofolate <=> Tetrahydrofolate. Reaction R00943.

Isoleucine biosynthesis, pyruvate => 2-oxobutanoate (module M00535, partly present):
(1) Pyruvate <=> (R)-2-Methylmalate. Reaction R07399.
(2) (R)-2-Methylmalate <=> 2-Methylmaleate. (R)-2-Methylmalate <=> 2-Methylmaleate + H2O (R03896, EC 4.2.1.35). Catalysed by 3-isopropylmalate/(R)-2-methylmalate dehydratase large subunit: leuC; 3-isopropylmalate/(R)-2-methylmalate dehydratase small subunit: leuD.
(3) 2-Methylmaleate <=> D-erythro-3-Methylmalate. 2-Methylmaleate + H2O <=> D-erythro-3-Methylmalate (R03898, EC 4.2.1.35). Catalysed by 3-isopropylmalate/(R)-2-methylmalate dehydratase large subunit: leuC; 3-isopropylmalate/(R)-2-methylmalate dehydratase small subunit: leuD.
(4) D-erythro-3-Methylmalate <=> 2-Oxobutanoate. 2-Oxobutanoate + CO2 + NADH + H+ <=> D-erythro-3-Methylmalate + NAD+ (R00994, EC 1.1.1.85). Catalysed by 3-isopropylmalate dehydrogenase: leuB.

Guanine ribonucleotide degradation, GMP => Urate (module M00959, partly present):
(1) GMP <=> Guanosine. GMP + H2O <=> Guanosine + Orthophosphate (R01227, EC 3.1.3.5). Catalysed by 5'/3'-nucleotidase: surE.
(2) Guanosine <=> Guanine. Guanosine + Orthophosphate <=> Guanine + alpha-D-Ribose 1-phosphate (R02147, EC 2.4.2.1). Catalysed by purine-nucleoside/S-methyl-5'-thioadenosine phosphorylase / adenosine deaminase: pgeF.
(3) Guanine <=> Xanthine. Guanine + H2O <=> Xanthine + Ammonia (R01676, EC 3.5.4.3). Catalysed by guanine deaminase: guaD (ATDW_24970).
(4) Xanthine <=> Urate. Reaction R02103 or R02107.

Thiamine salvage pathway, HMP/HET => TMP (module M00899, partly present):
(1) 5-(2-Hydroxyethyl)-4-methylthiazole <=> 4-Methyl-5-(2-phosphooxyethyl)thiazole. Reaction R04448.
(2) New starting compound: 4-Amino-5-hydroxymethyl-2-methylpyrimidine <=> 4-Amino-2-methyl-5-(phosphooxymethyl)pyrimidine. ATP + 4-Amino-5-hydroxymethyl-2-methylpyrimidine <=> ADP + 4-Amino-2-methyl-5-(phosphooxymethyl)pyrimidine (R03471, EC 2.7.1.49). Catalysed by hydroxymethylpyrimidine/phosphomethylpyrimidine kinase: thiD.
(3) 4-Amino-2-methyl-5-(phosphooxymethyl)pyrimidine <=> 4-Amino-5-hydroxymethyl-2-methylpyrimidine diphosphate. Reaction R04509 (thiD), as in step 7 of module M00895.
(4) 4-Amino-5-hydroxymethyl-2-methylpyrimidine diphosphate + 4-Methyl-5-(2-phosphooxyethyl)thiazole <=> Thiamin monophosphate. 4-Amino-5-hydroxymethyl-2-methylpyrimidine diphosphate + 4-Methyl-5-(2-phosphooxyethyl)thiazole <=> Diphosphate + Thiamin monophosphate (R03223, EC 2.5.1.3). Catalysed by thiamine-phosphate pyrophosphorylase: ATDW_00580, thiE.

UDP-MurNAc biosynthesis, anhMurNAc => UDP-MurNAc (module M00996, partly present):
(1) 1,6-Anhydro-N-acetyl-beta-muramate <=> N-Acetylmuramic acid 6-phosphate. ATP + 1,6-Anhydro-N-acetyl-beta-muramate + H2O <=> ADP + N-Acetylmuramic acid 6-phosphate (R12755, EC 2.7.1.170). Catalysed by anhydro-N-acetylmuramic acid kinase: ATDW_27590.
(2) N-Acetylmuramic acid 6-phosphate <=> N-Acetylmuramate. Reaction R11785.
(3) N-Acetylmuramate <=> N-Acetylmuramic acid alpha-1-phosphate. N-Acetylmuramate + ATP <=> N-Acetylmuramic acid alpha-1-phosphate + ADP (R11024, EC 2.7.1.221). Catalysed by N-acetylmuramate 1-kinase: ATDW_01400.
(4) N-Acetylmuramic acid alpha-1-phosphate <=> UDP-N-acetylmuramate. N-Acetylmuramic acid alpha-1-phosphate + UTP <=> UDP-N-acetylmuramate + Diphosphate (R11025, EC 2.7.7.99). Catalysed by N-acetyl-alpha-D-muramate 1-phosphate uridylyltransferase: ATDW_01390.

Serine biosynthesis, glycerate-3P => serine (module M00020, partly present):
(1) 3-Phospho-D-glycerate <=> 3-Phosphonooxypyruvate. 3-Phospho-D-glycerate + NAD+ <=> 3-Phosphonooxypyruvate + NADH + H+ (R01513, EC 1.1.1.95). Catalysed by D-3-phosphoglycerate dehydrogenase / 2-oxoglutarate reductase: serA (ATDW_19740).
(2) 3-Phosphonooxypyruvate <=> O-Phospho-L-serine. O-Phospho-L-serine + 2-Oxoglutarate <=> 3-Phosphonooxypyruvate + L-Glutamate (R04173, EC 2.6.1.52). Catalysed by phosphoserine aminotransferase: ATDW_16160.
(3) O-Phospho-L-serine <=> L-Serine. Reaction R00582.

Phenylalanine biosynthesis, chorismate => phenylpyruvate => phenylalanine (module M00024, partly present):
(1) Chorismate <=> Prephenate. Reaction R01715.
(2) Prephenate <=> Phenylpyruvate. Prephenate <=> Phenylpyruvate + H2O + CO2 (R01373, EC 4.2.1.51). Catalysed by prephenate dehydratase: ATDW_03240.
(3) Phenylpyruvate <=> L-Phenylalanine. L-Phenylalanine + 2-Oxoglutarate <=> Phenylpyruvate + L-Glutamate (R00694, EC 2.6.1.1, 2.6.1.57, 2.6.1.9). Catalysed by aspartate aminotransferase: ATDW_06710; histidinol-phosphate aminotransferase: ATDW_03410; aromatic-amino-acid transaminase: ATDW_22860.

C10-C20 isoprenoid biosynthesis, bacteria (module M00364, partly present):
(1) Dimethylallyl diphosphate + Isopentenyl diphosphate <=> Geranyl diphosphate. Dimethylallyl diphosphate + Isopentenyl diphosphate <=> Diphosphate + Geranyl diphosphate (R01658, EC 2.5.1.1). Catalysed by farnesyl diphosphate synthase: ATDW_12780.
(2) Geranyl diphosphate + Isopentenyl diphosphate <=> trans,trans-Farnesyl diphosphate. Geranyl diphosphate + Isopentenyl diphosphate <=> Diphosphate + trans,trans-Farnesyl diphosphate (R02003, EC 2.5.1.10). Catalysed by farnesyl diphosphate synthase: ATDW_12780.
(3) trans,trans-Farnesyl diphosphate + Isopentenyl diphosphate <=> Geranylgeranyl diphosphate. Reaction R02061.

Methionine degradation (module M00035, partly present):
(1) L-Methionine <=> S-Adenosyl-L-methionine. Orthophosphate + Diphosphate + S-Adenosyl-L-methionine <=> ATP + L-Methionine + H2O (R00177, EC 2.5.1.6). Catalysed by S-adenosylmethionine synthetase: ATDW_00990.
(2) S-Adenosyl-L-methionine <=> S-Adenosyl-L-homocysteine. Reaction R04858.
(3) S-Adenosyl-L-homocysteine <=> L-Homocysteine. S-Adenosyl-L-homocysteine + H2O <=> Adenosine + L-Homocysteine (R00192, EC 3.13.2.1). Catalysed by adenosylhomocysteinase: ahcY (ATDW_20980).
(4) L-Serine + L-Homocysteine <=> L-Cystathionine. Reaction R01290.

Hydroxyproline degradation, trans-4-hydroxy-L-proline => 2-oxoglutarate (module M00948, partly present):
(1) Hydroxyproline <=> cis-4-Hydroxy-D-proline (R03296, EC 5.1.1.8). Catalysed by 4-hydroxyproline epimerase: ATDW_33460.
(2) cis-4-Hydroxy-D-proline <=> 1-Pyrroline-4-hydroxy-2-carboxylate. Reaction R11428.
(3) 1-Pyrroline-4-hydroxy-2-carboxylate <=> 2,5-Dioxopentanoate. 1-Pyrroline-4-hydroxy-2-carboxylate + H2O <=> 2,5-Dioxopentanoate + Ammonia (R02280, EC 3.5.4.22). Catalysed by 1-pyrroline-4-hydroxy-2-carboxylate deaminase: ATDW_33450.
(4) 2,5-Dioxopentanoate <=> 2-Oxoglutarate. Reaction R00264.

Further reactions:
trans-Hexadec-2-enoyl-CoA <=> (S)-3-Hydroxyhexadecanoyl-CoA. (S)-3-Hydroxyhexadecanoyl-CoA <=> trans-Hexadec-2-enoyl-CoA + H2O (R04738, EC 4.2.1.17). Catalysed by 3-hydroxyacyl-CoA dehydrogenase / enoyl-CoA hydratase / 3-hydroxybutyryl-CoA epimerase: ATDW_08860.
(S)-3-Hydroxyhexadecanoyl-CoA <=> 3-Oxopalmitoyl-CoA. (S)-3-Hydroxyhexadecanoyl-CoA + NAD+ <=> 3-Oxopalmitoyl-CoA + NADH + H+ (R04737, EC 1.1.1.35). Catalysed by 3-hydroxyacyl-CoA dehydrogenase / enoyl-CoA hydratase / 3-hydroxybutyryl-CoA epimerase: ATDW_08860.
trans-Tetradec-2-enoyl-CoA <=> (S)-3-Hydroxytetradecanoyl-CoA. (S)-3-Hydroxytetradecanoyl-CoA <=> trans-Tetradec-2-enoyl-CoA + H2O (R04740, EC 4.2.1.17). Catalysed by 3-hydroxyacyl-CoA dehydrogenase / enoyl-CoA hydratase / 3-hydroxybutyryl-CoA epimerase: ATDW_08860.
(S)-3-Hydroxytetradecanoyl-CoA <=> 3-Oxotetradecanoyl-CoA. (S)-3-Hydroxytetradecanoyl-CoA + NAD+ <=> 3-Oxotetradecanoyl-CoA + NADH (R04739, EC 1.1.1.35). Catalysed by 3-hydroxyacyl-CoA dehydrogenase / enoyl-CoA hydratase / 3-hydroxybutyryl-CoA epimerase: ATDW_08860.
2-trans-Dodecenoyl-CoA <=> (S)-3-Hydroxydodecanoyl-CoA. (S)-3-Hydroxydodecanoyl-CoA <=> 2-trans-Dodecenoyl-CoA + H2O (R04170, EC 4.2.1.17). Catalysed by 3-hydroxyacyl-CoA dehydrogenase / enoyl-CoA hydratase / 3-hydroxybutyryl-CoA epimerase: ATDW_08860.
(S)-3-Hydroxydodecanoyl-CoA <=> 3-Oxododecanoyl-CoA. (S)-3-Hydroxydodecanoyl-CoA + NAD+ <=> 3-Oxododecanoyl-CoA + NADH + H+ (R04741, EC 1.1.1.35). Catalysed by 3-hydroxyacyl-CoA dehydrogenase / enoyl-CoA hydratase / 3-hydroxybutyryl-CoA epimerase: ATDW_08860.
trans-Dec-2-enoyl-CoA <=> (S)-Hydroxydecanoyl-CoA. (S)-Hydroxydecanoyl-CoA <=> trans-Dec-2-enoyl-CoA + H2O (R04744, EC 4.2.1.17). Catalysed by 3-hydroxyacyl-CoA dehydrogenase / enoyl-CoA hydratase / 3-hydroxybutyryl-CoA epimerase: ATDW_08860.
trans-Oct-2-enoyl-CoA <=> (S)-3-Hydroxyoctanoyl-CoA. (S)-3-Hydroxyoctanoyl-CoA <=> trans-Oct-2-enoyl-CoA + H2O (R04746, EC 4.2.1.17). Catalysed by 3-hydroxyacyl-CoA dehydrogenase / enoyl-CoA hydratase / 3-hydroxybutyryl-CoA epimerase: ATDW_08860.
(S)-3-Hydroxyoctanoyl-CoA <=> 3-Oxooctanoyl-CoA. (S)-3-Hydroxyoctanoyl-CoA + NAD+ <=> 3-Oxooctanoyl-CoA + NADH + H+ (R04745, EC 1.1.1.35). Catalysed by 3-hydroxyacyl-CoA dehydrogenase / enoyl-CoA hydratase / 3-hydroxybutyryl-CoA epimerase: ATDW_08860.
trans-Hex-2-enoyl-CoA <=> (S)-Hydroxyhexanoyl-CoA. (S)-Hydroxyhexanoyl-CoA <=> trans-Hex-2-enoyl-CoA + H2O (R04749, EC 4.2.1.17). Catalysed by 3-hydroxyacyl-CoA dehydrogenase / enoyl-CoA hydratase / 3-hydroxybutyryl-CoA epimerase: ATDW_08860.
(S)-Hydroxyhexanoyl-CoA <=> 3-Oxohexanoyl-CoA. (S)-Hydroxyhexanoyl-CoA + NAD+ <=> 3-Oxohexanoyl-CoA + NADH + H+ (R04748, EC 1.1.1.35). Catalysed by 3-hydroxyacyl-CoA dehydrogenase / enoyl-CoA hydratase / 3-hydroxybutyryl-CoA epimerase: ATDW_08860.
Crotonoyl-CoA <=> (S)-3-Hydroxybutanoyl-CoA. (S)-3-Hydroxybutanoyl-CoA <=> Crotonoyl-CoA + H2O (R03026, EC 4.2.1.17). Catalysed by 3-hydroxyacyl-CoA dehydrogenase / enoyl-CoA hydratase / 3-hydroxybutyryl-CoA epimerase: ATDW_08860.
(S)-3-Hydroxybutanoyl-CoA <=> Acetoacetyl-CoA. (S)-3-Hydroxybutanoyl-CoA + NAD+ <=> Acetoacetyl-CoA + NADH + H+ (R01975, EC 1.1.1.35). Catalysed by 3-hydroxyacyl-CoA dehydrogenase / enoyl-CoA hydratase / 3-hydroxybutyryl-CoA epimerase: ATDW_08860.
Acetyl-CoA <=> Malonyl-CoA. ATP + Acetyl-CoA + HCO3- <=> ADP + Orthophosphate + Malonyl-CoA (R00742, EC 6.4.1.2). Catalysed by acetyl-CoA carboxylase, biotin carboxylase subunit: accC (ATDW_30130); acetyl-CoA carboxylase carboxyl transferase subunit beta: ATDW_21990; acetyl-CoA carboxylase biotin carboxyl carrier protein: ATDW_30120.
3-Hydroxypropionyl-CoA <=> Propenoyl-CoA. 3-Hydroxypropionyl-CoA <=> Propenoyl-CoA + H2O (R03045, EC 4.2.1.17). Catalysed by 3-hydroxyacyl-CoA dehydrogenase / enoyl-CoA hydratase / 3-hydroxybutyryl-CoA epimerase: ATDW_08860.
Malonyl-CoA + Acyl-carrier protein <=> Malonyl-[acyl-carrier protein]. Malonyl-CoA + Acyl-carrier protein <=> CoA + Malonyl-[acyl-carrier protein] (R01626, EC 2.3.1.39). Catalysed by [acyl-carrier-protein] S-malonyltransferase: fabD (ATDW_27850).
2-Hydroxy-2,4-pentadienoate <=> 4-Hydroxy-2-oxopentanoate. 2-Hydroxy-2,4-pentadienoate + H2O <=> 4-Hydroxy-2-oxopentanoate (R02601, EC 4.2.1.80). Catalysed by 2-keto-4-pentenoate hydratase: ATDW_19830.
Phosphoenolpyruvate <=> Oxaloacetate. Orthophosphate + Oxaloacetate <=> H2O + Phosphoenolpyruvate + CO2 (R00345, EC 4.1.1.31). Catalysed by phosphoenolpyruvate carboxylase: ppc (ATDW_17830).
Acetoacetyl-CoA <=> (R)-3-Hydroxybutanoyl-CoA. (R)-3-Hydroxybutanoyl-CoA + NADP+ <=> Acetoacetyl-CoA + NADPH + H+ (R01977, EC 1.1.1.36). Catalysed by acetoacetyl-CoA reductase: phbB (ATDW_16410).
(R)-3-Hydroxybutanoyl-CoA <=> Crotonoyl-CoA. (R)-3-Hydroxybutanoyl-CoA <=> Crotonoyl-CoA + H2O (R03027, EC 4.2.1.55). Catalysed by 3-hydroxybutyryl-CoA dehydratase: ATDW_32670.
2-Oxoglutarate <=> L-Glutamate. L-Glutamate + NADP+ + H2O <=> 2-Oxoglutarate + Ammonia + NADPH + H+ (R00248, EC 1.4.1.13). Catalysed by glutamate synthase (NADPH) large chain: gltB (ATDW_19550); glutamate synthase (NADPH) small chain: ATDW_19560.
5'-Methylthioadenosine <=> 5-Methylthio-D-ribose. 5'-Methylthioadenosine + H2O <=> Adenine + 5-Methylthio-D-ribose (R01401, EC 3.2.2.9). Catalysed by adenosylhomocysteine nucleosidase: ATDW_17720.
5'-Methylthioadenosine <=> S-Methyl-5-thio-D-ribose 1-phosphate. 5'-Methylthioadenosine + Orthophosphate <=> Adenine + S-Methyl-5-thio-D-ribose 1-phosphate (R01402, EC 2.4.2.28). Catalysed by purine-nucleoside/S-methyl-5'-thioadenosine phosphorylase / adenosine deaminase: pgeF.
2-Hydroxy-3-keto-5-methylthiopentenyl-1-phosphate <=> 1,2-Dihydroxy-5-(methylthio)pent-1-en-3-one. 2-Hydroxy-3-keto-5-methylthiopentenyl-1-phosphate + H2O <=> 1,2-Dihydroxy-5-(methylthio)pent-1-en-3-one + Orthophosphate (R07394, EC 3.1.3.87). Catalysed by 2-hydroxy-3-keto-5-methylthiopentenyl-1-phosphate phosphatase: ATDW_08660.
4-Methylthio-2-oxobutanoic acid <=> L-Methionine. 4-Methylthio-2-oxobutanoic acid + L-Glutamate <=> L-Methionine + 2-Oxoglutarate (R07396, EC 2.6.1.57). Catalysed by aromatic-amino-acid transaminase: ATDW_22860.
Geranylgeranyl diphosphate <=> Prephytoene diphosphate. 2 Geranylgeranyl diphosphate <=> Diphosphate + Prephytoene diphosphate (R02065, EC 2.5.1.32). Catalysed by 15-cis-phytoene synthase: ATDW_10130.
Prephytoene diphosphate <=> 15-cis-Phytoene. Prephytoene diphosphate <=> Diphosphate + 15-cis-Phytoene (R04218, EC 2.5.1.32). Catalysed by 15-cis-phytoene synthase: ATDW_10130.
trans-Anhydromevalonate 5-phosphate <=> Isopentenyl phosphate. trans-Anhydromevalonate 5-phosphate <=> Isopentenyl phosphate + CO2 (R12895, EC 4.1.1.126). Catalysed by flavin prenyltransferase: ATDW_15480.
5-Oxopentanoate <=> Glutarate. 5-Oxopentanoate + NAD+ + H2O <=> Glutarate + NADH + H+ (R02401, EC 1.2.1.20). Catalysed by succinate-semialdehyde dehydrogenase / glutarate-semialdehyde dehydrogenase: ATDW_06440.
Glutarate <=> Glutaryl-CoA. Glutarate + Succinyl-CoA <=> Glutaryl-CoA + Succinate (R13035, EC 2.8.3.-). Catalysed by glutaryl-CoA transferase: ATDW_19290.
Glutaryl-CoA <=> Crotonoyl-CoA. Glutaryl-CoA + Electron-transferring flavoprotein <=> Crotonoyl-CoA + Reduced electron-transferring flavoprotein + CO2 (R02488, EC 1.3.8.6). Catalysed by glutaryl-CoA dehydrogenase: ATDW_19300.
Delta1-Piperideine-2-carboxylate <=> L-Pipecolate. L-Pipecolate + NADP+ <=> Delta1-Piperideine-2-carboxylate + NADPH + H+ (R02203, EC 1.5.1.21). Catalysed by delta1-piperideine-2-carboxylate reductase: ATDW_33350.
L-2-Aminoadipate 6-semialdehyde <=> L-2-Aminoadipate (R13037). Catalysed by L-aminoadipate-semialdehyde dehydrogenase: ATDW_19310.
Hydrogenobyrinate a,c diamide <=> Cob(II)yrinate a,c diamide. Hydrogenobyrinate a,c diamide + Cobalt ion + ATP + H2O <=> Cob(II)yrinate a,c diamide + Orthophosphate + ADP + H+ (R05227, EC 6.6.1.2). Catalysed by cobaltochelatase CobS: cobS (ATDW_08930); cobaltochelatase CobT: cobT (ATDW_08940).
Hydroxypyruvate <=> D-Glycerate. D-Glycerate + NAD+ <=> Hydroxypyruvate + NADH + H+ (R01388, EC 1.1.1.26, 1.1.1.81). Catalysed by glyoxylate reductase: ATDW_05780; glyoxylate/hydroxypyruvate reductase: ATDW_25150.
Hydroxypyruvate <=> D-Glycerate. D-Glycerate + NADP+ <=> Hydroxypyruvate + NADPH + H+ (R01392, EC 1.1.1.79, 1.1.1.81). Catalysed by glyoxylate/hydroxypyruvate reductase: ATDW_25150.
D-Glycerate <=> 3-Phospho-D-glycerate. ATP + D-Glycerate <=> ADP + 3-Phospho-D-glycerate (R01514, EC 2.7.1.31). Catalysed by D-glycerate 3-kinase: ATDW_36250.
Demethylmenaquinol <=> Menaquinol. Demethylmenaquinol + S-Adenosyl-L-methionine <=> Menaquinol + S-Adenosyl-L-homocysteine (R09736, EC 2.1.1.163). Catalysed by demethylmenaquinone methyltransferase / 2-methoxy-6-polyprenyl-1,4-benzoquinol methylase: ATDW_01480.
Cob(II)yrinate a,c diamide <=> Adenosyl cobyrinate a,c diamide. 2 ATP + 2 Cob(II)yrinate a,c diamide + [Reduced NADPH---hemoprotein reductase] <=> 2 Triphosphate + 2 Adenosyl cobyrinate a,c diamide + [Oxidized NADPH---hemoprotein reductase] (R12184, EC 2.5.1.17). Catalysed by cob(I)alamin adenosyltransferase: ATDW_03670.
trans-Cinnamate <=> cis-3-(3-Carboxyethenyl)-3,5-cyclohexadiene-1,2-diol. trans-Cinnamate + Oxygen + NADH + H+ <=> cis-3-(3-Carboxyethenyl)-3,5-cyclohexadiene-1,2-diol + NAD+ (R06783, EC 1.14.12.19). Catalysed by 3-phenylpropionate/trans-cinnamate dioxygenase ferredoxin reductase component: ATDW_13680.
(GlcA)2 (GlcNAc)1 (S)1 <=> (GlcA)1 (GlcNAc)1 (S)1. G13040 + H2O <=> G09660 + D-Glucuronate (R07818, EC 3.2.1.31). Catalysed by beta-glucuronidase: ATDW_35760.
5-Carboxy-2-pentenoyl-CoA <=> (3S)-3-Hydroxyadipyl-CoA. 5-Carboxy-2-pentenoyl-CoA + H2O <=> (3S)-3-Hydroxyadipyl-CoA (R06942, EC 4.2.1.17). Catalysed by 3-hydroxyacyl-CoA dehydrogenase / enoyl-CoA hydratase / 3-hydroxybutyryl-CoA epimerase: ATDW_08860.
(3S)-3-Hydroxyadipyl-CoA <=> 3-Oxoadipyl-CoA. (3S)-3-Hydroxyadipyl-CoA + NAD+ <=> 3-Oxoadipyl-CoA + NADH + H+ (R06941, EC 1.1.1.157, 1.1.1.35). Catalysed by 3-hydroxybutyryl-CoA dehydrogenase: ATDW_03630; 3-hydroxyacyl-CoA dehydrogenase / enoyl-CoA hydratase / 3-hydroxybutyryl-CoA epimerase: ATDW_08860.
Coproporphyrin III <=> Fe-coproporphyrin III. Fe-coproporphyrin III + 2 H+ <=> Coproporphyrin III + Fe2+ (R11329, EC 4.99.1.9). Catalysed by protoporphyrin/coproporphyrin ferrochelatase: hemH.
L-Galactose <=> L-Galactono-1,4-lactone. L-Galactose + NAD+ <=> L-Galactono-1,4-lactone + NADH + H+ (R07675, EC 1.1.1.122). Catalysed by D-threo-aldose 1-dehydrogenase: ATDW_17310.
Oxaloacetate <=> L-Aspartate. L-Aspartate + 2-Oxoglutarate <=> Oxaloacetate + L-Glutamate (R00355, EC 2.6.1.1). Catalysed by aspartate aminotransferase: ATDW_06710.
Glycine <=> 5-Aminolevulinate. Succinyl-CoA + Glycine <=> 5-Aminolevulinate + CoA + CO2 (R00830, EC 2.3.1.37). Catalysed by 5-aminolevulinate synthase: hemA (ATDW_29490).
Anthraniloyl-CoA <=> 2-Methylquinolin-4-ol. Anthraniloyl-CoA + 2 Malonyl-CoA <=> 2-Methylquinolin-4-ol + 3 CO2 + 3 CoA (R12049, EC 2.3.1.-). Catalysed by acyl carrier protein: ATDW_27870.
Indoleglycerol phosphate <=> Indole. Indoleglycerol phosphate <=> Indole + D-Glyceraldehyde 3-phosphate (R02340, EC 4.2.1.20). Catalysed by tryptophan synthase alpha chain: ATDW_22000.
Acetate <=> Acetyl-CoA. ATP + Acetate + CoA <=> AMP + Diphosphate + Acetyl-CoA (R00235, EC 6.2.1.1). Catalysed by acetyl-CoA synthetase: acs (ATDW_05510).
5,10-Methylenetetrahydrofolate <=> 5-Methyltetrahydrofolate. 5-Methyltetrahydrofolate + NAD+ <=> 5,10-Methylenetetrahydrofolate + NADH + H+ (R07168, EC 1.5.1.54). Catalysed by methylenetetrahydrofolate reductase (NADH): metF (ATDW_16970).
Thiamin monophosphate <=> Thiamine. Thiamin monophosphate + H2O <=> Thiamine + Orthophosphate (R02135, EC 3.1.3.1). Catalysed by alkaline phosphatase: ATDW_35390.
UDP-N-acetyl-alpha-D-glucosamine <=> UDP-2-acetamido-2,6-dideoxy-beta-L-arabino-hexos-4-ulose. UDP-N-acetyl-alpha-D-glucosamine <=> UDP-2-acetamido-2,6-dideoxy-beta-L-arabino-hexos-4-ulose + H2O (R09697, EC 4.2.1.115). Catalysed by UDP-N-acetylglucosamine 4,6-dehydratase: pseB (ATDW_18450).
N-Formyl-L-glutamate <=> L-Glutamate. N-Formyl-L-glutamate + H2O <=> Formate + L-Glutamate (R00525, EC 3.5.1.68). Catalysed by N-formylglutamate deformylase: ATDW_13660.
Dethiobiotin <=> Biotin. Dethiobiotin + Sulfur donor + 2 S-Adenosyl-L-methionine + 2 e- + 2 H+ <=> Biotin + 2 L-Methionine + 2 5'-Deoxyadenosine (R01078, EC 2.8.1.6). Catalysed by biotin synthase: bioB (ATDW_21000).
L-Threonine <=> 2-Oxobutanoate. L-Threonine <=> 2-Oxobutanoate + Ammonia (R00996, EC 4.3.1.19). Catalysed by threonine dehydratase: ATDW_21540.
(Gal)1 (GlcNAc)2 (S)1 <=> (Gal)1 (GlcNAc)1 (S)1. G13074 + H2O <=> G01391 + N-Acetyl-D-glucosamine (R07809, EC 3.2.1.52). Catalysed by hexosaminidase: ATDW_22290.
(Gal)1 (GlcNAc)2 (S)2 <=> (Gal)1 (GlcNAc)1 (S)1. G13073 + H2O <=> G01391 + N-Acetyl-D-glucosamine 6-sulfate (R07810, EC 3.2.1.52). Catalysed by hexosaminidase: ATDW_22290.
S-Adenosyl-L-homocysteine <=> S-Ribosyl-L-homocysteine. S-Adenosyl-L-homocysteine + H2O <=> S-Ribosyl-L-homocysteine + Adenine (R00194, EC 3.2.2.9). Catalysed by adenosylhomocysteine nucleosidase: ATDW_17720.
7,8-Dihydroneopterin 3'-triphosphate <=> 6-Pyruvoyltetrahydropterin. 7,8-Dihydroneopterin 3'-triphosphate <=> 6-Pyruvoyltetrahydropterin + Triphosphate (R04286, EC 4.2.3.12). Catalysed by 6-pyruvoyltetrahydropterin/6-carboxytetrahydropterin synthase: ATDW_04820.
L-Serine <=> O-Acetyl-L-serine. L-Serine + Acetyl-CoA <=> O-Acetyl-L-serine + CoA (R00586, EC 2.3.1.30). Catalysed by serine O-acetyltransferase: cysE (ATDW_16670).
(2R)-3-Sulfolactate <=> 3-Sulfopyruvate. (2R)-3-Sulfolactate + NAD+ <=> 3-Sulfopyruvate + NADH + H+ (R07136, EC 1.1.1.37). Catalysed by malate dehydrogenase: mdh.
O-Phospho-L-homoserine <=> L-Threonine. O-Phospho-L-homoserine + H2O <=> L-Threonine + Orthophosphate (R01466, EC 4.2.3.1). Catalysed by threonine synthase: thrC (ATDW_21690).
(GalNAc)2 (GlcA)1 (S)1 <=> DWA-2. G13043 + H2O <=> DWA-2 + N-Acetylgalactosamine (R07824, EC 3.2.1.35). Catalysed by hyaluronoglucosaminidase: ATDW_34750.
Acetoacetate <=> (R)-3-Hydroxybutanoate. (R)-3-Hydroxybutanoate + NAD+ <=> Acetoacetate + NADH + H+ (R01361, EC 1.1.1.30). Catalysed by 3-hydroxybutyrate dehydrogenase: ATDW_33080.
L-Serine <=> Pyruvate. L-Serine <=> Pyruvate + Ammonia (R00220, EC 4.3.1.17, 4.3.1.19). Catalysed by L-serine dehydratase: ATDW_18570; threonine dehydratase: ATDW_21540.
UDP-2-acetamido-2-deoxy-alpha-D-ribo-hex-3-uluronate <=> UDP-2-acetamido-3-amino-2,3-dideoxy-alpha-D-glucuronate. UDP-2-acetamido-2-deoxy-alpha-D-ribo-hex-3-uluronate + L-Glutamate <=> UDP-2-acetamido-3-amino-2,3-dideoxy-alpha-D-glucuronate + 2-Oxoglutarate (R10141, EC 2.6.1.98). Catalysed by UDP-2-acetamido-2-deoxy-ribo-hexuluronate aminotransferase: ATDW_19580.
N-Acetylputrescine <=> N4-Acetylaminobutanal. N-Acetylputrescine + H2O + Oxygen <=> N4-Acetylaminobutanal + Ammonia + Hydrogen peroxide (R04025, EC 1.4.3.4). Catalysed by monoamine oxidase: ATDW_37050.
D-Galactose <=> alpha-D-Galactose (R10619, EC 5.1.3.3). Catalysed by aldose 1-epimerase: ATDW_17360.
(S)-1-Pyrroline-5-carboxylate <=> L-Proline. L-Proline + NAD+ <=> (S)-1-Pyrroline-5-carboxylate + NADH + H+ (R01248, EC 1.5.1.2). Catalysed by pyrroline-5-carboxylate reductase: proC.
Prephenate <=> L-Arogenate. Oxaloacetate + L-Arogenate <=> L-Aspartate + Prephenate (R01731, EC 2.6.1.57). Catalysed by aromatic-amino-acid transaminase: ATDW_22860.
Phosphatidate <=> CDP-diacylglycerol. CTP + Phosphatidate <=> Diphosphate + CDP-diacylglycerol (R01799, EC 2.7.7.41). Catalysed by phosphatidate cytidylyltransferase: ATDW_28450.
L-Arogenate <=> L-Phenylalanine. L-Arogenate <=> L-Phenylalanine + H2O + CO2 (R00691, EC 4.2.1.51). Catalysed by prephenate dehydratase: ATDW_03240.
UDP-D-xylose <=> UDP-L-arabinose. UDP-L-arabinose <=> UDP-D-xylose (R01473, EC 5.1.3.5). Catalysed by UDP-arabinose 4-epimerase: galE (ATDW_21910).
L-Ornithine <=> Putrescine. L-Ornithine <=> Putrescine + CO2 (R00670, EC 4.1.1.17). Catalysed by ornithine decarboxylase: ATDW_02500.
D-Glucose 1-phosphate <=> D-Glucose 6-phosphate (R08639, EC 5.4.2.2). Catalysed by phosphomannomutase / phosphoglucomutase: ATDW_11700.
Ubiquinone + NADH + H+ => Ubiquinol + NAD+. Ubiquinone + NADH + H+ + 4 H+ <=> Ubiquinol + NAD+ + 4 H+ (R11945, EC 7.1.1.2). Catalysed by NADH-quinone oxidoreductase subunit A: ATDW_27990; NADH-quinone oxidoreductase subunit B: ATDW_28000; NADH-quinone oxidoreductase subunit C: ATDW_28010; NADH-quinone oxidoreductase subunit D: ATDW_28020; NADH-quinone oxidoreductase subunit E: nuoE (ATDW_28040); NADH-quinone oxidoreductase subunit F: nuoF (ATDW_28050); NADH-quinone oxidoreductase subunit G: ATDW_28070; NADH-quinone oxidoreductase subunit H: nuoH (ATDW_28080); NADH-quinone oxidoreductase subunit I: nuoI (ATDW_28090); NADH-quinone oxidoreductase subunit J: ATDW_28100; NADH-quinone oxidoreductase subunit K: nuoK (ATDW_28110); NADH-quinone oxidoreductase subunit L: nuoL (ATDW_28120); NADH-quinone oxidoreductase subunit M: ATDW_28130; NADH-quinone oxidoreductase subunit N: nuoN (ATDW_28140).
D-Ribose 5-phosphate <=> 5-Phospho-alpha-D-ribose 1-diphosphate. ATP + D-Ribose 5-phosphate <=> AMP + 5-Phospho-alpha-D-ribose 1-diphosphate (R01049, EC 2.7.6.1). Catalysed by ribose-phosphate pyrophosphokinase: ATDW_09570.
2-Oxoadipate <=> Glutaryl-CoA. 2-Oxoadipate + CoA + NAD+ <=> Glutaryl-CoA + CO2 + NADH + H+ (R01933, EC 1.2.1.-). Catalysed by dihydrolipoyl dehydrogenase: lpdA; 2-oxoglutarate dehydrogenase E2 component (dihydrolipoamide succinyltransferase): odhB.
Malonyl-[acyl-carrier protein] + Hexadecanoyl-[acp] <=> 3-Oxostearoyl-[acp]. Hexadecanoyl-[acp] + Malonyl-[acyl-carrier protein] <=> 3-Oxostearoyl-[acp] + Acyl-carrier protein + CO2 (R07762, EC 2.3.1.179, 2.3.1.41). Catalysed by 3-oxoacyl-[acyl-carrier-protein] synthase I: fabB; 3-oxoacyl-[acyl-carrier-protein] synthase II: fabF.
3-Oxostearoyl-[acp] <=> (3R)-3-Hydroxyoctadecanoyl-[acyl-carrier protein]. 3-Oxostearoyl-[acp] + NADPH + H+ <=> (3R)-3-Hydroxyoctadecanoyl-[acyl-carrier protein] + NADP+ (R07763, EC 1.1.1.100). Catalysed by 3-oxoacyl-[acyl-carrier protein] reductase: ATDW_17600, fabG.
(3R)-3-Hydroxyoctadecanoyl-[acyl-carrier protein] <=> (2E)-Octadecenoyl-[acp]. (3R)-3-Hydroxyoctadecanoyl-[acyl-carrier protein] <=> (2E)-Octadecenoyl-[acp] + H2O (R07764, EC 2.3.1.-, 4.2.1.-). Catalysed by 3-hydroxyacyl-[acyl-carrier-protein] dehydratase: fabZ.
(2E)-Octadecenoyl-[acp] <=> Octadecanoyl-[acyl-carrier protein]. (2E)-Octadecenoyl-[acp] + NADH + H+ <=> Octadecanoyl-[acyl-carrier protein] + NAD+ (R07765, EC 1.3.1.9). Catalysed by enoyl-[acyl-carrier protein] reductase I: ATDW_05820.
Retinol <=> Retinal. Retinol + NAD+ <=> Retinal + NADH + H+ (R02124, EC 1.1.1.1). Catalysed by S-(hydroxymethyl)glutathione dehydrogenase / alcohol dehydrogenase: ATDW_30850; alcohol dehydrogenase, propanol-preferring: adhP (ATDW_15890).
CoA <=> Acyl-carrier protein. CoA + Apo-[acyl-carrier protein] <=> Adenosine 3',5'-bisphosphate + Acyl-carrier protein (R01625, EC 2.7.8.7). Catalysed by holo-[acyl-carrier protein] synthase: acpS (ATDW_29650).
Pantetheine 4'-phosphate <=> Dephospho-CoA. Dephospho-CoA + H2O <=> Pantetheine 4'-phosphate + AMP (R03036, EC 3.6.1.9). Catalysed by nucleoside triphosphate diphosphatase: mazG (ATDW_29060).
Acetoacetyl-CoA <=> (S)-3-Hydroxybutanoyl-CoA. (S)-3-Hydroxybutanoyl-CoA + NADP+ <=> Acetoacetyl-CoA + NADPH + H+ (R01976, EC 1.1.1.157). Catalysed by 3-hydroxybutyryl-CoA dehydrogenase: ATDW_03630.
(S)-3-Hydroxybutanoyl-CoA <=> (R)-3-Hydroxybutanoyl-CoA (R03276, EC 5.1.2.3). Catalysed by 3-hydroxyacyl-CoA dehydrogenase / enoyl-CoA hydratase / 3-hydroxybutyryl-CoA epimerase: ATDW_08860.
Poly-beta-hydroxybutyrate <=> (R)-3-((R)-3-Hydroxybutanoyloxy)butanoate. Poly-beta-hydroxybutyrate + H2O <=> Poly[(R)-3-hydroxybutanoate]x + (R)-3-((R)-3-Hydroxybutanoyloxy)butanoate (R05118, EC 3.1.1.75). Catalysed by poly(3-hydroxybutyrate) depolymerase: ATDW_02070.
3-Oxopropanoate <=> beta-Alanine. L-Alanine + 3-Oxopropanoate <=> Pyruvate + beta-Alanine (R00907, EC 2.6.1.18). Catalysed by beta-alanine--pyruvate transaminase: ATDW_06410.
3-Oxopropanoate <=> beta-Alanine. beta-Alanine + 2-Oxoglutarate <=> 3-Oxopropanoate + L-Glutamate (R00908, EC 2.6.1.19). Catalysed by 4-aminobutyrate aminotransferase: ATDW_08670.
L-Glutamate <=> L-Glutamine. L-Glutamine + H2O <=> L-Glutamate + Ammonia (R00256, EC 3.5.1.2, 6.3.5.5). Catalysed by glutaminase: ATDW_07900; carbamoyl-phosphate synthase large subunit: carB; carbamoyl-phosphate synthase small subunit: carA; phosphoribosylformylglycinamidine synthase subunit PurQ / glutaminase: purQ.
L-Glutamate <=> D-Glutamate (R00260, EC 5.1.1.3). Catalysed by glutamate racemase: ATDW_21090.
2-Oxoglutarate <=> L-Glutamate. 2 L-Glutamate + NADP+ <=> L-Glutamine + 2-Oxoglutarate + NADPH + H+ (R00114, EC 1.4.1.13). Catalysed by glutamate synthase (NADPH) large chain: gltB; glutamate synthase (NADPH) small chain: ATDW_19560.
L-Glutamate <=> (S)-1-Pyrroline-5-carboxylate. (S)-1-Pyrroline-5-carboxylate + NAD+ + 2 H2O <=> L-Glutamate + NADH + H+ (R00707, EC 1.2.1.88). Catalysed by RHH-type transcriptional regulator, proline utilization regulon repressor / proline dehydrogenase / delta 1-pyrroline-5-carboxylate dehydrogenase: putA.
2-Oxoglutarate <=> L-Glutamate. L-Glutamate + NAD+ + H2O <=> 2-Oxoglutarate + Ammonia + NADH + H+ (R00243, EC 1.4.1.2). Catalysed by glutamate dehydrogenase: ATDW_00840.
Glyoxylate <=> Glycolate. Glycolate + NADP+ <=> Glyoxylate + NADPH + H+ (R00465, EC 1.1.1.79). Catalysed by glyoxylate/hydroxypyruvate reductase: ATDW_25150.
(4R)-4-Hydroxy-2-oxoglutarate <=> L-erythro-4-Hydroxyglutamate. L-erythro-4-Hydroxyglutamate + 2-Oxoglutarate <=> (4R)-4-Hydroxy-2-oxoglutarate + L-Glutamate (R05052, EC 2.6.1.1). Catalysed by aspartate aminotransferase: ATDW_06710.
L-erythro-4-Hydroxyglutamate <=> L-1-Pyrroline-3-hydroxy-5-carboxylate. L-1-Pyrroline-3-hydroxy-5-carboxylate + NAD+ + 2 H2O <=> L-erythro-4-Hydroxyglutamate + NADH + H+ (R04444, EC 1.2.1.88). Catalysed by RHH-type transcriptional regulator, proline utilization regulon repressor / proline dehydrogenase / delta 1-pyrroline-5-carboxylate dehydrogenase: putA.
L-erythro-4-Hydroxyglutamate <=> L-1-Pyrroline-3-hydroxy-5-carboxylate. L-1-Pyrroline-3-hydroxy-5-carboxylate + NADP+ + 2 H2O <=> L-erythro-4-Hydroxyglutamate + NADPH + H+ (R04445, EC 1.2.1.88). Catalysed by RHH-type transcriptional regulator, proline utilization regulon repressor / proline dehydrogenase / delta 1-pyrroline-5-carboxylate dehydrogenase: putA.
L-erythro-4-Hydroxyglutamate <=> L-4-Hydroxyglutamate semialdehyde. L-erythro-4-Hydroxyglutamate + NADH + H+ <=> L-4-Hydroxyglutamate semialdehyde + NAD+ + H2O (R05051, EC 1.2.1.88). Catalysed by RHH-type transcriptional regulator, proline utilization regulon repressor / proline dehydrogenase / delta 1-pyrroline-5-carboxylate dehydrogenase: putA.
(4R)-4-Hydroxy-2-oxoglutarate <=> L-erythro-4-Hydroxyglutamate. D-Aspartate + (4R)-4-Hydroxy-2-oxoglutarate <=> Oxaloacetate + L-erythro-4-Hydroxyglutamate (R05053, EC 2.6.1.21). Catalysed by D-alanine transaminase: ATDW_28710.
Pyruvate <=> (S)-Lactate. (S)-Lactate + 2 Ferricytochrome c <=> Pyruvate + 2 Ferrocytochrome c + 2 H+ (R00196, EC 1.1.2.3). Catalysed by L-lactate dehydrogenase (cytochrome): lldD (ATDW_33730).
